BiGGr 562_64246: Reactions with no subsystem (part 4 of 5)
Organism: Escherichia coli (genome 562.64246)
578 reactions and 250 genes.

349. Hydrogen peroxide reductase (thioredoxin) (__Ecoli_panGEMs__THIORDXi)
   hydrogen peroxide + Reduced thioredoxin -> 2 H2O + Oxidized thioredoxin  (cytosol)
   Genes: (GGCOJIHN_03491 and GGCOJIHN_04923) or GGCOJIHN_00773 or (GGCOJIHN_04820 and GGCOJIHN_04923)

350. DsbD reductase (__Ecoli_panGEMs__DSBDR)
   Fused thiol:disulfide interchange protein (oxidized) + Reduced thioredoxin -> Fused thiol:disulfide interchange protein (reduced) + Oxidized thioredoxin  (cytosol)
   Genes: (GGCOJIHN_04820 and GGCOJIHN_03053) or (GGCOJIHN_03491 and GGCOJIHN_03053)

351. Heme O synthase (__Ecoli_panGEMs__HEMEOS)
   2-trans,6-trans-farnesyl diphosphate(3-) + H2O + ferroheme b(2-) -> ferroheme o(2-) + diphosphate(3-)  (cytosol)
   Genes: GGCOJIHN_02279

352. isochorismate synthase (ICHORS:2)
   chorismate(2-) -> isochorismate(2-)  (cytosol)
   Genes: GGCOJIHN_02072
   Rhea 18985

353. Dihydroneopterin monophosphate dephosphorylase (__Ecoli_panGEMs__DNMPPA)
   7,8-dihydroneopterin 3'-phosphate(2-) + H2O -> Dihydroneopterin + phosphate  (cytosol)

354. Dihydroneopterin epimerase (__Ecoli_panGEMs__DHNPTE)
   Dihydroneopterin <-> 7,8-dihydromonapterin  (cytosol)
   Genes: GGCOJIHN_04230

355. Cyanide sulfurtransferase (__Ecoli_panGEMs__CYANST)
   hydrogen cyanide + Thiosulfate -> hydron + sulfite + thiocyanate  (cytosol)
   Genes: GGCOJIHN_03869 or GGCOJIHN_04694 or GGCOJIHN_04881

356. GDP-D-mannose dehydratase (__Ecoli_panGEMs__GMAND)
   GDP-alpha-D-mannose(2-) -> Ecoli_panGEMs__gdpofuc_DUP1 + H2O  (cytosol)
   Genes: GGCOJIHN_05558

357. GDP-4-dehydro-6-deoxy-D-mannose epimerase (__Ecoli_panGEMs__GDMANE)
   Ecoli_panGEMs__gdpofuc_DUP1 -> GDP-4-dehydro-6-deoxy-alpha-D-mannose(2-)  (cytosol)
   Genes: GGCOJIHN_05559

358. glutaminase (GLUN_1)
   L-glutamine + H2O -> L-glutamate(1-) + ammonium  (cytosol)
   Genes: GGCOJIHN_02222 or GGCOJIHN_00529
   Rhea 15889

359. DTDP-4-amino-4,6-dideoxy-D-glucose transaminase (__Ecoli_panGEMs__TDPAGTA)
   dTDP-4-dehydro-6-deoxy-alpha-D-glucose(2-) + L-glutamate(1-) -> 2-oxoglutarate(2-) + DTDP-4-amino-4,6-dideoxy-D-galactose  (cytosol)
   Genes: GGCOJIHN_03481

360. L-ascorbate 6-phosphate lactonase (__Ecoli_panGEMs__ASCBPL)
   L-ascorbate-6-phosphate + H2O -> 3-dehydro-L-gulonate 6-phosphate + hydron  (cytosol)
   Genes: GGCOJIHN_02994

361. Phosphonate hydrogenase (periplasm) (PPTHpp)
   H2O + hydrogenphosphite -> dihydrogen + phosphate  (periplasm)
   Genes: GGCOJIHN_02325

362. Cyanide sulfurtransferase (periplasmic) (__Ecoli_panGEMs__CYANSTpp)
   hydrogen cyanide + Thiosulfate -> hydron + sulfite + thiocyanate  (periplasm)
   Genes: GGCOJIHN_01001

363. superoxide dismutase (SPODMpp), EC 1.15.1.1
   2 hydron + 2 superoxide -> hydrogen peroxide + dioxygen  (periplasm)
   Genes: GGCOJIHN_00705
   Rhea 20696

364. Core oligosaccharide lipid A:hexadecanoate transferase (n-C16:0) (extracellular membrane) (__Ecoli_panGEMs__LIPAHT2ex)
   Core oligosaccharide lipid A + hydron + hexadecanoate -> H2O + Hepta-acylated core oligosaccharide lipid A (E. coli)  (extracellular space)
   Genes: GGCOJIHN_02042

365. Lipid A:hexadecanoate transferase (n-C16:0) (extracellular membrane) (__Ecoli_panGEMs__LIPAHTex)
   hydron + hexadecanoate + (Kdo)2-lipid A(6-) (E. coli) -> H2O + Hepta-acylated KDO(2)-lipid (A)  (extracellular space)
   Genes: GGCOJIHN_02042

366. Enterobacterial common antigen polymerase (periplasm) (__Ecoli_panGEMs__ECAP1pp)
   2 alpha-D-FucNAc4-(1->4)-beta-D-ManNAcA-(1->4)-D-GlcNAc-undecaprenyl diphosphate(3-) -> (enterobacterial common antigen)x2 undecaprenyl-diphosphate + hydron + ditrans,polycis-undecaprenyl diphosphate(3-)  (periplasm)
   Genes: GGCOJIHN_03487 and GGCOJIHN_03478

367. Enterobacterial common antigen polymerase (periplasm) (__Ecoli_panGEMs__ECAP2pp)
   (enterobacterial common antigen)x2 undecaprenyl-diphosphate + alpha-D-FucNAc4-(1->4)-beta-D-ManNAcA-(1->4)-D-GlcNAc-undecaprenyl diphosphate(3-) -> (enterobacterial common antigen)x3 undecaprenyl-diphosphate + hydron + ditrans,polycis-undecaprenyl diphosphate(3-)  (periplasm)
   Genes: GGCOJIHN_03487 and GGCOJIHN_03478

368. Enterobacterial common antigen polymerase (periplasm) (__Ecoli_panGEMs__ECAP3pp)
   (enterobacterial common antigen)x3 undecaprenyl-diphosphate + alpha-D-FucNAc4-(1->4)-beta-D-ManNAcA-(1->4)-D-GlcNAc-undecaprenyl diphosphate(3-) -> (enterobacterial common antigen)x4 undecaprenyl-diphosphate + hydron + ditrans,polycis-undecaprenyl diphosphate(3-)  (periplasm)
   Genes: GGCOJIHN_03487 and GGCOJIHN_03478

369. Enterobacterial common antigen (x4) O-antigen ligase (periplasm) (__Ecoli_panGEMs__ECA4OALpp)
   Core oligosaccharide lipid A + (enterobacterial common antigen)x4 undecaprenyl-diphosphate -> (enterobacterial common antigen)x4 core oligosaccharide lipid A + hydron + ditrans,polycis-undecaprenyl diphosphate(3-)  (periplasm)
   Genes: GAP

370. Lipid A core kinase (periplasm) (__Ecoli_panGEMs__COLIPAKpp)
   Core oligosaccharide lipid A + ditrans,polycis-undecaprenyl diphosphate(3-) -> Core oligosaccharide lipid A diphosphate + ditrans,polycis-undecaprenyl phosphate(2-)  (periplasm)
   Genes: GGCOJIHN_05371

371. Fe(III)hydroxamate reductase (__Ecoli_panGEMs__FE3HOXR3)
   2 Fe(III)hydroxamate + 1,5-dihydroriboflavin -> 2 iron(2+) + 2 Fe(III)hydoxamate, unloaded + 2 hydron + riboflavin  (cytosol)

372. Fe-enterobactin reduction (Fe(III)-unloading) (__Ecoli_panGEMs__FEENTERR3)
   2 Fe-enterobactin + 1,5-dihydroriboflavin -> 2 enterobactin + 2 iron(2+) + 2 hydron + riboflavin  (cytosol)

373. 4-amino-4-deoxy-L-arabinotransferase (LPS lipid A modification, periplasmic face of membrane)) (__Ecoli_panGEMs__LA4NTpp)
   Core oligosaccharide lipid A + Undecaprenyl phosphate-4-amino-4-deoxy-L-arabinose -> 4-Amino-4-deoxy-L-arabinose modified core oligosaccharide lipid A + ditrans,polycis-undecaprenyl phosphate(2-)  (periplasm)
   Genes: GGCOJIHN_05215

374. N-Acetyl-D-glucosamine(anhydrous)N-Acetylmuramyl-tetrapeptide amidase (__Ecoli_panGEMs__AGM4PA)
   N-Acetyl-D-glucosamine(anhydrous)N-Acetylmuramyl-tetrapeptide + H2O -> L-alanine-D-glutamate-meso-2,6-diaminoheptanedioate-D-alanine + N-Acetyl-D-glucosamine(anhydrous)N-Acetylmuramic acid  (cytosol)
   Genes: GGCOJIHN_02628

375. Tetrapeptide L,D-carboxypeptidase (__Ecoli_panGEMs__4PCP)
   L-alanine-D-glutamate-meso-2,6-diaminoheptanedioate-D-alanine + H2O -> L-alanine-D-glutamate-meso-2,6-diaminoheptanedioate + D-alanine  (cytosol)
   Genes: GGCOJIHN_00092

376. L-alanyl-gamma-D-glutamyl-meso-diaminopimelate hydrolase (__Ecoli_panGEMs__LADGMDH)
   L-alanine-D-glutamate-meso-2,6-diaminoheptanedioate + H2O -> meso-2,6-diaminopimelic acid dizwitterion + L-alanyl-D-glutamate(1-)  (cytosol)
   Genes: GGCOJIHN_00982

377. UDP-N-acetylmuramate:L-alanyl-gamma-D-glutamyl-meso-diaminopimelate ligase (__Ecoli_panGEMs__UM3PL)
   L-alanine-D-glutamate-meso-2,6-diaminoheptanedioate + ATP(4-) + UDP-N-acetyl-alpha-D-muramate(3-) -> ADP(3-) + hydron + phosphate + UDP-N-acetyl-alpha-D-muramoyl-L-alanyl-D-gamma-glutamyl-meso-2,6-diaminoheptanedioate(4-)  (cytosol)
   Genes: GGCOJIHN_02952

378. D-Amino acid dehydrogenase (__Ecoli_panGEMs__DAAD)
   D-alanine + FAD + H2O -> FADH2(2-) + ammonium + pyruvate  (cytosol)
   Genes: GGCOJIHN_00088

379. UDP-N-acetylmuramate:L-alanyl-gamma-D-glutamyl-meso-diaminopimelate-D-alanine ligase (__Ecoli_panGEMs__UM4PL)
   L-alanine-D-glutamate-meso-2,6-diaminoheptanedioate-D-alanine + ATP(4-) + UDP-N-acetyl-alpha-D-muramate(3-) -> ADP(3-) + hydron + phosphate + UDP-N-acetylmuramoyl-L-alanyl-D-gamma-glutamyl-meso-2,6-diaminopimelate-D-alanine  (cytosol)
   Genes: GGCOJIHN_02952

380. UDP-N-acetylmuramoyl-L-alanyl-D-gamma-glutamyl-meso-2,6-diaminopimelate-D-alanine L,D-carboxypeptidase (__Ecoli_panGEMs__UM4PCP)
   H2O + UDP-N-acetylmuramoyl-L-alanyl-D-gamma-glutamyl-meso-2,6-diaminopimelate-D-alanine -> D-alanine + UDP-N-acetyl-alpha-D-muramoyl-L-alanyl-D-gamma-glutamyl-meso-2,6-diaminoheptanedioate(4-)  (cytosol)
   Genes: GGCOJIHN_00092

381. N-Acetyl-D-glucosamine(anhydrous)N-Acetylmuramyl beta -1,4-N-acetylglucosaminidase (__Ecoli_panGEMs__AGMH)
   N-Acetyl-D-glucosamine(anhydrous)N-Acetylmuramic acid + H2O -> N-acetyl-D-glucosamine + 1,6-anhydro-N-acetyl-beta-muramate  (cytosol)
   Genes: GGCOJIHN_01224

382. 2,3-diaminopropionate amonnia lyase (__Ecoli_panGEMs__DAPAL)
   2,3-diaminopropionate + H2O -> 2 ammonium + pyruvate  (cytosol)
   Genes: GGCOJIHN_04434

383. Aerobactin reductase (__Ecoli_panGEMs__ARBTNR3)
   2 Aerobactin + 1,5-dihydroriboflavin -> 2 aerobactinate(3-) + 2 iron(2+) + 2 hydron + riboflavin  (cytosol)

384. Ferroxamine reductase (__Ecoli_panGEMs__FEOXAMR3)
   2 Generic ferrioxamine-Fe-III + 1,5-dihydroriboflavin -> 2 iron(2+) + 2 Ferroxamine minus Fe(3) + 2 hydron + riboflavin  (cytosol)
   Genes: GGCOJIHN_02773

385. Ferrichrome reductase (__Ecoli_panGEMs__FECRMR3)
   2 Ferrichrome + 1,5-dihydroriboflavin -> 2 iron(2+) + 2 Ferrichrome minus Fe(III) + 2 hydron + riboflavin  (cytosol)

386. Coprogen(Fe(III)) reductase (__Ecoli_panGEMs__CPGNR3)
   2 Coprogen + 1,5-dihydroriboflavin -> 2 Coprogen unloaded (no Fe(III)) + 2 iron(2+) + 2 hydron + riboflavin  (cytosol)

387. Alpha-amylase (__Ecoli_panGEMs__AAMYL)
   1,4-alpha-D-glucan -> Maltohexaose  (cytosol)
   Genes: GGCOJIHN_05713

388. Alpha-amylase (periplasm) (__Ecoli_panGEMs__AAMYLpp)
   1,4-alpha-D-glucan -> Maltohexaose  (periplasm)
   Genes: GGCOJIHN_03705

389. N-Acetyl-D-glucosamine(anhydrous)N-Acetylmuramyl-tetrapeptide L,D-carboxypeptidase (__Ecoli_panGEMs__AGM4PCP)
   N-Acetyl-D-glucosamine(anhydrous)N-Acetylmuramyl-tetrapeptide + H2O -> D-alanine + N-Acetyl-D-glucosamine(anhydrous)N-Acetylmuramyl-tripeptide  (cytosol)
   Genes: GGCOJIHN_00092

390. N-Acetyl-D-glucosamine(anhydrous)N-Acetylmuramyl-tripeptide amidase (__Ecoli_panGEMs__AGM3PA)
   N-Acetyl-D-glucosamine(anhydrous)N-Acetylmuramyl-tripeptide + H2O -> L-alanine-D-glutamate-meso-2,6-diaminoheptanedioate + N-Acetyl-D-glucosamine(anhydrous)N-Acetylmuramic acid  (cytosol)
   Genes: GGCOJIHN_02628

391. N-Acetyl-D-glucosamine(anhydrous)N-Acetylmuramyl-tripeptide beta -1,4-N-acetylglucosaminidase (__Ecoli_panGEMs__AGM3PH)
   N-Acetyl-D-glucosamine(anhydrous)N-Acetylmuramyl-tripeptide + H2O -> N-acetyl-D-glucosamine + 1,6-anhydrous-N-Acetylmuramyl-tripeptide  (cytosol)
   Genes: GGCOJIHN_01224

392. Anhydrous-N-Acetylmuramyl-tripeptide amidase (__Ecoli_panGEMs__AM3PA)
   1,6-anhydrous-N-Acetylmuramyl-tripeptide + H2O -> L-alanine-D-glutamate-meso-2,6-diaminoheptanedioate + 1,6-anhydro-N-acetyl-beta-muramate  (cytosol)
   Genes: GGCOJIHN_02628

393. Selenophosphate synthase (__Ecoli_panGEMs__SELNPS)
   ATP(4-) + H2O + selanide -> adenosine 5'-monophosphate(2-) + phosphate + Selenophosphate  (cytosol)
   Genes: GGCOJIHN_00827

394. selenophosphate:O-phospho-L-seryl-tRNASec selenium transferase (__Ecoli_panGEMs__R08224)
   Ecoli_panGEMs__C16638 + H2O + Selenophosphate -> 2 phosphate + Ecoli_panGEMs__sectrna  (cytosol)
   Genes: GGCOJIHN_03685

395. Undecaprenyl phosphate-L-Ara4FN transferase (__Ecoli_panGEMs__UPLA4FNT)
   ditrans,polycis-undecaprenyl phosphate(2-) + UDP-4-deoxy-4-formamido-beta-L-arabinopyranose(2-) -> Undecaprenyl phosphate-4-amino-4-formyl-L-arabinose + UDP(3-)  (cytosol)
   Genes: GGCOJIHN_05218

396. Undecaprenyl phosphate-L-Ara4FN formylase (__Ecoli_panGEMs__UPLA4FNF)
   H2O + Undecaprenyl phosphate-4-amino-4-formyl-L-arabinose -> formate + Undecaprenyl phosphate-4-amino-4-deoxy-L-arabinose  (cytosol)
   Genes: GGCOJIHN_05216

397. Heptosyltransferase II (LPS core synthesis) (__Ecoli_panGEMs__HEPT2)
   ADP-L-glycero-beta-D-manno-heptose(2-) + heptosyl-(KDO)2-lipid A(6-) -> ADP(3-) + hydron + Heptosyl-heptosyl-kdo2-lipidA  (cytosol)
   Genes: GGCOJIHN_03652

398. LPS heptose kinase I (LPS core synthesis) (__Ecoli_panGEMs__HEPK1)
   ATP(4-) + Heptosyl-heptosyl-kdo2-lipidA -> ADP(3-) + hydron + Phospho-heptosyl-heptosyl-kdo2-lipidA  (cytosol)
   Genes: GGCOJIHN_03645

399. Heptosyltransferase III (LPS core synthesis) (__Ecoli_panGEMs__HEPT3)
   ADP-L-glycero-beta-D-manno-heptose(2-) + Phospho-heptosyl-heptosyl-kdo2-lipidA -> ADP(3-) + hydron + Heptosyl-phospho-heptosyl-heptosyl-kdo2-lipidA  (cytosol)
   Genes: GGCOJIHN_03643

400. LPS heptose kinase II (LPS core synthesis) (__Ecoli_panGEMs__HEPK2)
   ATP(4-) + Heptosyl-phospho-heptosyl-heptosyl-kdo2-lipidA -> ADP(3-) + hydron + Phospho-heptosyl-phospho-heptosyl-heptosyl-kdo2-lipidA  (cytosol)
   Genes: GAP

401. 3-deoxy-D-manno-octulosonic acid transferase III (LPS core biosynthesis) (__Ecoli_panGEMs__MOAT3C)
   CMP-3-deoxy-beta-D-manno-octulosonate(2-) + Phospho-heptosyl-phospho-heptosyl-heptosyl-kdo2-lipidA -> cytidine 5'-monophosphate(2-) + hydron + Kdo-phospho-heptosyl-phospho-heptosyl-heptosyl-kdo2-lipidA  (cytosol)
   Genes: GAP

402. Rhamnosyltransferase I (LPS core biosynthesis) (__Ecoli_panGEMs__RHAT1)
   dTDP-6-deoxy-beta-L-mannose(2-) + Kdo-phospho-heptosyl-phospho-heptosyl-heptosyl-kdo2-lipidA -> dTDP(3-) + hydron + Inner core oligosaccharide lipid A (E coli)  (cytosol)
   Genes: GAP

403. Glucosyltransferase I (LPS core synthesis) (__Ecoli_panGEMs__GLCTR1)
   Inner core oligosaccharide lipid A (E coli) + UDP-alpha-D-glucose(2-) -> Glucosyl-inner core oligosaccharide lipid A + hydron + UDP(3-)  (cytosol)
   Genes: GGCOJIHN_03644

404. Galactosyltransferase I (LPS core synthesis) (__Ecoli_panGEMs__GALT1)
   Glucosyl-inner core oligosaccharide lipid A + UDP-alpha-D-glucose(2-) -> Galactosyl-glucosyl-inner core oligosaccharide lipid A + hydron + UDP(3-)  (cytosol)
   Genes: GAP

405. Glucosyltransferase II (LPS core synthesis) (__Ecoli_panGEMs__GLCTR2)
   Galactosyl-glucosyl-inner core oligosaccharide lipid A + UDP-alpha-D-glucose(2-) -> Glucosyl-galactosyl-glucosyl-inner core oligosaccharide lipid A + hydron + UDP(3-)  (cytosol)
   Genes: GAP

406. Glucosyltransferase III (LPS core synthesis) (__Ecoli_panGEMs__GLCTR3)
   Glucosyl-galactosyl-glucosyl-inner core oligosaccharide lipid A + UDP-alpha-D-glucose(2-) -> Glucosyl-glucosyl-galactosyl-glucosyl-inner core oligosaccharide lipid A + hydron + UDP(3-)  (cytosol)
   Genes: GAP

407. Heptosyltransferase IV (LPS core synthesis) (__Ecoli_panGEMs__HEPT4)
   ADP-L-glycero-beta-D-manno-heptose(2-) + Glucosyl-glucosyl-galactosyl-glucosyl-inner core oligosaccharide lipid A -> ADP(3-) + Core oligosaccharide lipid A + hydron  (cytosol)
   Genes: GAP

408. ATP maintenance requirement (ATPM:2)
   ATP(4-) + H2O -> ADP(3-) + hydron + phosphate  (cytosol)
   Genes: GGCOJIHN_02015 or GGCOJIHN_03025
   Rhea 13065

409. Phosphoribosylaminoimidazole synthase (__Ecoli_panGEMs__PRAIS)
   ATP(4-) + 2-formamido-N(1)-(5-O-phosphonato-beta-D-ribosyl)acetamidine -> ADP(3-) + 5-amino-1-(5-phospho-D-ribosyl)imidazole + 2 hydron + phosphate  (cytosol)
   Genes: GGCOJIHN_04904

410. Phosphoribosylaminoimidazole carboxylase (__Ecoli_panGEMs__AIRC2)
   5-amino-1-(5-phospho-D-ribosyl)imidazole + ATP(4-) + hydrogencarbonate -> 5-carboxylatoamino-1-(5-O-phosphonato-D-ribosyl)imidazole(3-) + ADP(3-) + hydron + phosphate  (cytosol)
   Genes: GGCOJIHN_02189

411. Phospholipase A1 (phosphatidylethanolamine, n-C14:0) (periplasm) (__Ecoli_panGEMs__PLIPA1E140pp)
   H2O + Phosphatidylethanolamine (ditetradecanoyl, n-C14:0) -> PE(0:0/14:0) + hydron + tetradecanoate  (periplasm)
   Genes: GGCOJIHN_03446

412. Phospholipase A1 (phosphatidylethanolamine, n-C16:1) (periplasm) (__Ecoli_panGEMs__PLIPA1E161pp)
   H2O + Phosphatidylethanolamine (dihexadec-9enoyl, n-C16:1) -> 2-Acyl-sn-glycero-3-phosphoethanolamine (n-C16:1) + hydron + palmitoleate  (periplasm)
   Genes: GGCOJIHN_03446

413. Lysophospholipase L2 (2-acylglycerophosphoglycerol, n-C16:1) (__Ecoli_panGEMs__LPLIPAL2G161)
   2-Acyl-sn-glycero-3-phosphoglycerol (n-C16:1) + H2O -> sn-glycero-3-phosphoglycerol(1-) + hydron + palmitoleate  (cytosol)
   Genes: GGCOJIHN_03442

414. Lysophospholipase L2 (2-acylglycerophosphoglycerol, n-C18:1) (__Ecoli_panGEMs__LPLIPAL2G181)
   2-Acyl-sn-glycero-3-phosphoglycerol (n-C18:1) + H2O -> sn-glycero-3-phosphoglycerol(1-) + hydron + oleate  (cytosol)
   Genes: GGCOJIHN_03442

415. Lysophospholipase L2 (2-acylglycerophosphoethanolamine, n-C14:1) (__Ecoli_panGEMs__LPLIPAL2E141)
   2-Acyl-sn-glycero-3-phosphoethanolamine (n-C14:1) + H2O -> glycerophosphatidylethanolamine + hydron + myristoleate  (cytosol)
   Genes: GGCOJIHN_03442

416. Lysophospholipase L2 (2-acylglycerophosphoethanolamine, n-C16:1) (__Ecoli_panGEMs__LPLIPAL2E161)
   2-Acyl-sn-glycero-3-phosphoethanolamine (n-C16:1) + H2O -> glycerophosphatidylethanolamine + hydron + palmitoleate  (cytosol)
   Genes: GGCOJIHN_03442

417. Lysophospholipase L2 (2-acylglycerophosphoethanolamine, n-C18:1) (__Ecoli_panGEMs__LPLIPAL2E181)
   2-Acyl-sn-glycero-3-phosphoethanolamine (n-C18:1) + H2O -> glycerophosphatidylethanolamine + hydron + oleate  (cytosol)
   Genes: GGCOJIHN_03442

418. Lysophospholipase L2 (2-acylglycerophosphoglycerol, n-C18:0) (__Ecoli_panGEMs__LPLIPAL2G180)
   2-Acyl-sn-glycero-3-phosphoglycerol (n-C18:0) + H2O -> sn-glycero-3-phosphoglycerol(1-) + hydron + octadecanoate  (cytosol)
   Genes: GGCOJIHN_03442

419. Lysophospholipase L2 (2-acylglycerophosphoglycerol, n-C14:1) (__Ecoli_panGEMs__LPLIPAL2G141)
   2-Acyl-sn-glycero-3-phosphoglycerol (n-C14:1) + H2O -> sn-glycero-3-phosphoglycerol(1-) + hydron + myristoleate  (cytosol)
   Genes: GGCOJIHN_03442

420. Phospholipase A1 (phosphatidylethanolamine, n-C12:0) (periplasm) (__Ecoli_panGEMs__PLIPA1E120pp)
   H2O + Phosphatidylethanolamine (didodecanoyl, n-C12:0) -> 2-Acyl-sn-glycero-3-phosphoethanolamine (n-C12:0) + dodecanoate + hydron  (periplasm)
   Genes: GGCOJIHN_03446

421. Apolipoprotein N-acyltransferase (phosphatidylethanolamine, periplasm) (__Ecoli_panGEMs__ALPATE160pp)
   Applipoprotein + 1,2-dihexadecanoyl-sn-glycero-3-phosphoethanolamine zwitterion -> 2-hexadecanoyl-sn-glycero-3-phosphoethanolamine zwitterion + Lipoprotein  (periplasm)
   Genes: GGCOJIHN_00738 and GGCOJIHN_02008

422. Phospholipase A1 (phosphatidylethanolamine, n-C18:1) (periplasm) (__Ecoli_panGEMs__PLIPA1E181pp)
   H2O + Phosphatidylethanolamine (dioctadec-11-enoyl, n-C18:1) -> 2-Acyl-sn-glycero-3-phosphoethanolamine (n-C18:1) + hydron + oleate  (periplasm)
   Genes: GGCOJIHN_03446

423. Phosphatidylglycerol phosphate phosphatase (periplasm, n-C14:0) (__Ecoli_panGEMs__PGPP140pp)
   H2O + Phosphatidylglycerophosphate (ditetradecanoyl, n-C14:0) -> Phosphatidylglycerol (ditetradecanoyl, n-C14:0) + phosphate  (periplasm)
   Genes: GGCOJIHN_02292 or GGCOJIHN_01033

424. Phospholipase A1 (phosphatidylglycerol, n-C14:0) (periplasm) (__Ecoli_panGEMs__PLIPA1G140pp)
   H2O + Phosphatidylglycerol (ditetradecanoyl, n-C14:0) -> 2-Acyl-sn-glycero-3-phosphoglycerol (n-C14:0) + hydron + tetradecanoate  (periplasm)
   Genes: GGCOJIHN_03446

425. Phospholipase A2 (phosphatidylglycerol, n-C14:0) (periplasm) (__Ecoli_panGEMs__PLIPA2G140pp)
   H2O + Phosphatidylglycerol (ditetradecanoyl, n-C14:0) -> 1-tetradecanoyl-sn-glycero-3-phospho-(1'-sn-glycerol)(1-) + hydron + tetradecanoate  (periplasm)
   Genes: GGCOJIHN_03446

426. Cardiolipin synthase (periplasmic, n-C14:0) (__Ecoli_panGEMs__CLPNS140pp)
   2 Phosphatidylglycerol (ditetradecanoyl, n-C14:0) <-> Cardiolipin (tetratetradecanoyl, n-C14:0) + glycerol  (periplasm)
   Genes: GGCOJIHN_00154 or GGCOJIHN_01802

427. Cardiolipin hydrolase (periplasm, n-C14:0) (__Ecoli_panGEMs__CLPNH140pp)
   Cardiolipin (tetratetradecanoyl, n-C14:0) + H2O -> hydron + 1,2-dimyrsitoylphosphatidate(2-) + Phosphatidylglycerol (ditetradecanoyl, n-C14:0)  (periplasm)

428. Phospholipase A2 (phosphatidate, n-C14:0) (periplasm) (__Ecoli_panGEMs__PLIPA2A140pp)
   H2O + 1,2-dimyrsitoylphosphatidate(2-) -> 1-tetradecanoyl-sn-glycerol 3-phosphate + hydron + tetradecanoate  (periplasm)
   Genes: GGCOJIHN_03446

429. Lysophospholipase L1 (2-acylglycerophosphotidate, n-C14:0) (periplasm) (__Ecoli_panGEMs__LPLIPAL1A140pp)
   1-tetradecanoyl-sn-glycerol 3-phosphate + H2O -> sn-glycerol 3-phosphate(2-) + hydron + tetradecanoate  (periplasm)
   Genes: GGCOJIHN_02213

430. Phospholipase A1 (phosphatidate, n-C14:0) (periplasm) (__Ecoli_panGEMs__PLIPA1A140pp)
   H2O + 1,2-dimyrsitoylphosphatidate(2-) -> 2-tetradecanoyl-sn-glycerol 3-phosphate + tetradecanoate  (periplasm)
   Genes: GGCOJIHN_03446

431. Cardiolipin synthase (periplasmic, n-C18:0) (__Ecoli_panGEMs__CLPNS180pp)
   2 Phosphatidylglycerol (dioctadecanoyl, n-C18:0) <-> Cardiolipin (tetraoctadecanoyl, n-C18:0) + glycerol  (periplasm)
   Genes: GGCOJIHN_00154 or GGCOJIHN_01802

432. Cardiolipin hydrolase (periplasm, n-C18:0) (__Ecoli_panGEMs__CLPNH180pp)
   Cardiolipin (tetraoctadecanoyl, n-C18:0) + H2O -> hydron + 1,2-dioctadecanoyl-sn-glycerol 3-phosphate + Phosphatidylglycerol (dioctadecanoyl, n-C18:0)  (periplasm)

433. Phosphatidate phosphatase (periplasmic, n-C18:0) (__Ecoli_panGEMs__PAPA180pp)
   H2O + 1,2-dioctadecanoyl-sn-glycerol 3-phosphate -> 1,2-dioctadecanoyl-sn-glycerol + phosphate  (periplasm)
   Genes: GGCOJIHN_01033

434. Phospholipase A2 (phosphatidate, n-C18:0) (periplasm) (__Ecoli_panGEMs__PLIPA2A180pp)
   H2O + 1,2-dioctadecanoyl-sn-glycerol 3-phosphate -> 1-stearoyl-sn-glycero-3-phosphate(2-) + hydron + octadecanoate  (periplasm)
   Genes: GGCOJIHN_03446

435. Phospholipase A1 (phosphatidate, n-C18:0) (periplasm) (__Ecoli_panGEMs__PLIPA1A180pp)
   H2O + 1,2-dioctadecanoyl-sn-glycerol 3-phosphate -> 2-octadecanoyl-sn-glycerol 3-phosphate + octadecanoate  (periplasm)
   Genes: GGCOJIHN_03446

436. Phospholipase A1 (phosphatidylglycerol, n-C18:0) (periplasm) (__Ecoli_panGEMs__PLIPA1G180pp)
   H2O + Phosphatidylglycerol (dioctadecanoyl, n-C18:0) -> 2-Acyl-sn-glycero-3-phosphoglycerol (n-C18:0) + hydron + octadecanoate  (periplasm)
   Genes: GGCOJIHN_03446

437. Phospholipase A2 (phosphatidylglycerol, n-C18:0) (periplasm) (__Ecoli_panGEMs__PLIPA2G180pp)
   H2O + Phosphatidylglycerol (dioctadecanoyl, n-C18:0) -> 1-octadecanoyl-sn-glycero-3-phospho-(1'-sn-glycerol)(1-) + hydron + octadecanoate  (periplasm)
   Genes: GGCOJIHN_03446

438. Cardiolipin synthase (periplasmic, n-C18:1) (__Ecoli_panGEMs__CLPNS181pp)
   2 Phosphatidylglycerol (dioctadec-11-enoyl, n-C18:1) <-> Cardiolipin (tetraoctadec-11-enoyl, n-C18:1) + glycerol  (periplasm)
   Genes: GGCOJIHN_00154 or GGCOJIHN_01802

439. Cardiolipin hydrolase (periplasm, n-C18:1) (__Ecoli_panGEMs__CLPNH181pp)
   Cardiolipin (tetraoctadec-11-enoyl, n-C18:1) + H2O -> hydron + 1,2-dioctadec-11-enoyl-sn-glycerol 3-phosphate + Phosphatidylglycerol (dioctadec-11-enoyl, n-C18:1)  (periplasm)

440. Phospholipase A1 (phosphatidate, n-C18:1) (periplasm) (__Ecoli_panGEMs__PLIPA1A181pp)
   H2O + 1,2-dioctadec-11-enoyl-sn-glycerol 3-phosphate -> 2-octadec-11-enoyl-sn-glycerol 3-phosphate + oleate  (periplasm)
   Genes: GGCOJIHN_03446

441. Phospholipase A2 (phosphatidate, n-C18:1) (periplasm) (__Ecoli_panGEMs__PLIPA2A181pp)
   H2O + 1,2-dioctadec-11-enoyl-sn-glycerol 3-phosphate -> 1-octadec-11-enoyl-sn-glycerol 3-phosphate + hydron + oleate  (periplasm)
   Genes: GGCOJIHN_03446

442. Lysophospholipase L1 (2-acylglycerophosphotidate, n-C18:1) (periplasm) (__Ecoli_panGEMs__LPLIPAL1A181pp)
   1-octadec-11-enoyl-sn-glycerol 3-phosphate + H2O -> sn-glycerol 3-phosphate(2-) + hydron + oleate  (periplasm)
   Genes: GGCOJIHN_02213

443. Phosphatidate phosphatase (periplasmic, n-C18:1) (__Ecoli_panGEMs__PAPA181pp)
   H2O + 1,2-dioctadec-11-enoyl-sn-glycerol 3-phosphate -> 1,2-di-[(11Z)-octadecenoyl]glycerol + phosphate  (periplasm)
   Genes: GGCOJIHN_01033

444. Phospholipase A1 (phosphatidylglycerol, n-C18:1) (periplasm) (__Ecoli_panGEMs__PLIPA1G181pp)
   H2O + Phosphatidylglycerol (dioctadec-11-enoyl, n-C18:1) -> 2-Acyl-sn-glycero-3-phosphoglycerol (n-C18:1) + hydron + oleate  (periplasm)
   Genes: GGCOJIHN_03446

445. Phospholipase A2 (phosphatidylglycerol, n-C18:1) (periplasm) (__Ecoli_panGEMs__PLIPA2G181pp)
   H2O + Phosphatidylglycerol (dioctadec-11-enoyl, n-C18:1) -> 1-Acyl-sn-glycero-3-phosphoglycerol (n-C18:1) + hydron + oleate  (periplasm)
   Genes: GGCOJIHN_03446

446. Lysophospholipase L1 (2-acylglycerophosphoglycerol, n-C18:1) (periplasm) (__Ecoli_panGEMs__LPLIPAL1G181pp)
   1-Acyl-sn-glycero-3-phosphoglycerol (n-C18:1) + H2O -> sn-glycero-3-phosphoglycerol(1-) + hydron + oleate  (periplasm)
   Genes: GGCOJIHN_02213

447. Cardiolipin synthase (periplasmic, n-C12:0) (__Ecoli_panGEMs__CLPNS120pp)
   2 Phosphatidylglycerol (didodecanoyl, n-C12:0) <-> Cardiolipin (tetradodecanoyl, n-C12:0) + glycerol  (periplasm)
   Genes: GGCOJIHN_01802 or GGCOJIHN_00154

448. Cardiolipin hydrolase (periplasm, n-C12:0) (__Ecoli_panGEMs__CLPNH120pp)
   Cardiolipin (tetradodecanoyl, n-C12:0) + H2O -> hydron + 1,2-didodecanoyl-sn-glycerol 3-phosphate + Phosphatidylglycerol (didodecanoyl, n-C12:0)  (periplasm)

449. Phosphatidate phosphatase (periplasmic, n-C12:0) (__Ecoli_panGEMs__PAPA120pp)
   H2O + 1,2-didodecanoyl-sn-glycerol 3-phosphate -> 1,2-dilauroyl-sn-glycerol + phosphate  (periplasm)
   Genes: GGCOJIHN_01033

450. Phospholipase A2 (phosphatidate, n-C12:0) (periplasm) (__Ecoli_panGEMs__PLIPA2A120pp)
   H2O + 1,2-didodecanoyl-sn-glycerol 3-phosphate -> 1-lauroyl-sn-glycerol 3-phosphate(2-) + dodecanoate + hydron  (periplasm)
   Genes: GGCOJIHN_03446

451. Phospholipase A1 (phosphatidate, n-C12:0) (periplasm) (__Ecoli_panGEMs__PLIPA1A120pp)
   H2O + 1,2-didodecanoyl-sn-glycerol 3-phosphate -> 2-dodecanoyl-sn-glycerol 3-phosphate + dodecanoate  (periplasm)
   Genes: GGCOJIHN_03446

452. Phospholipase A1 (phosphatidylglycerol, n-C12:0) (periplasm) (__Ecoli_panGEMs__PLIPA1G120pp)
   H2O + Phosphatidylglycerol (didodecanoyl, n-C12:0) -> 2-Acyl-sn-glycero-3-phosphoglycerol (n-C12:0) + dodecanoate + hydron  (periplasm)
   Genes: GGCOJIHN_03446

453. Phospholipase A2 (phosphatidylglycerol, n-C12:0) (periplasm) (__Ecoli_panGEMs__PLIPA2G120pp)
   H2O + Phosphatidylglycerol (didodecanoyl, n-C12:0) -> 1-Acyl-sn-glycero-3-phosphoglycerol (n-C12:0) + dodecanoate + hydron  (periplasm)
   Genes: GGCOJIHN_03446

454. Lysophospholipase L1 (2-acylglycerophosphoglycerol, n-C12:0) (periplasm) (__Ecoli_panGEMs__LPLIPAL1G120pp)
   1-Acyl-sn-glycero-3-phosphoglycerol (n-C12:0) + H2O -> dodecanoate + sn-glycero-3-phosphoglycerol(1-) + hydron  (periplasm)
   Genes: GGCOJIHN_02213

455. Cardiolipin synthase (periplasmic, n-C16:0) (__Ecoli_panGEMs__CLPNS160pp)
   2 Phosphatidylglycerol (dihexadecanoyl, n-C16:0) <-> Cardiolipin (tetrahexadecanoyl, n-C16:0) + glycerol  (periplasm)
   Genes: GGCOJIHN_01802 or GGCOJIHN_00154

456. Cardiolipin hydrolase (periplasm, n-C16:0) (__Ecoli_panGEMs__CLPNH160pp)
   Cardiolipin (tetrahexadecanoyl, n-C16:0) + H2O -> hydron + 1,2-dihexadecanoyl-sn-glycerol-3-phosphate(2-) + Phosphatidylglycerol (dihexadecanoyl, n-C16:0)  (periplasm)

457. Apolipoprotein N-acyltransferase (phosphatidylglycerol, periplasm) (__Ecoli_panGEMs__ALPATG160pp)
   Applipoprotein + Phosphatidylglycerol (dihexadecanoyl, n-C16:0) -> 2-Acyl-sn-glycero-3-phosphoglycerol (n-C16:0) + Lipoprotein  (periplasm)
   Genes: GGCOJIHN_00738 and GGCOJIHN_02008

458. Phospholipase A2 (phosphatidylglycerol, n-C16:0) (periplasm) (__Ecoli_panGEMs__PLIPA2G160pp)
   H2O + Phosphatidylglycerol (dihexadecanoyl, n-C16:0) -> 1-hexadecanoyl-sn-glycero-3-phospho-(1'-sn-glycerol)(1-) + hydron + hexadecanoate  (periplasm)
   Genes: GGCOJIHN_03446

459. Phospholipase A1 (phosphatidylglycerol, n-C16:0) (periplasm) (__Ecoli_panGEMs__PLIPA1G160pp)
   H2O + Phosphatidylglycerol (dihexadecanoyl, n-C16:0) -> 2-Acyl-sn-glycero-3-phosphoglycerol (n-C16:0) + hydron + hexadecanoate  (periplasm)
   Genes: GGCOJIHN_03446

460. Phospholipase A1 (phosphatidate, n-C16:0) (periplasm) (__Ecoli_panGEMs__PLIPA1A160pp)
   H2O + 1,2-dihexadecanoyl-sn-glycerol-3-phosphate(2-) -> 2-hexadecanoyl-sn-glycerol 3-phosphate + hexadecanoate  (periplasm)
   Genes: GGCOJIHN_03446

461. Cardiolipin synthase (periplasmic, n-C16:1) (__Ecoli_panGEMs__CLPNS161pp)
   2 Phosphatidylglycerol (dihexadec-9-enoyl, n-C16:1) <-> Cardiolipin (tetrahexadec-9-enoyl, n-C16:1) + glycerol  (periplasm)
   Genes: GGCOJIHN_00154 or GGCOJIHN_01802

462. Cardiolipin hydrolase (periplasm, n-C16:1) (__Ecoli_panGEMs__CLPNH161pp)
   Cardiolipin (tetrahexadec-9-enoyl, n-C16:1) + H2O -> hydron + 1,2-dihexadec-9-enoyl-sn-glycerol 3-phosphate + Phosphatidylglycerol (dihexadec-9-enoyl, n-C16:1)  (periplasm)

463. Phosphatidate phosphatase (periplasmic, n-C16:1) (__Ecoli_panGEMs__PAPA161pp)
   H2O + 1,2-dihexadec-9-enoyl-sn-glycerol 3-phosphate -> 1,2-di-palmitoleoyl-2-sn-glycerol + phosphate  (periplasm)
   Genes: GGCOJIHN_01033

464. Phospholipase A2 (phosphatidate, n-C16:1) (periplasm) (__Ecoli_panGEMs__PLIPA2A161pp)
   H2O + 1,2-dihexadec-9-enoyl-sn-glycerol 3-phosphate -> 1-hexadec-9-enoyl-sn-glycerol 3-phosphate + hydron + palmitoleate  (periplasm)
   Genes: GGCOJIHN_03446

465. Lysophospholipase L1 (2-acylglycerophosphotidate, n-C16:1) (periplasm) (__Ecoli_panGEMs__LPLIPAL1A161pp)
   1-hexadec-9-enoyl-sn-glycerol 3-phosphate + H2O -> sn-glycerol 3-phosphate(2-) + hydron + palmitoleate  (periplasm)
   Genes: GGCOJIHN_02213

466. Phospholipase A1 (phosphatidate, n-C16:1) (periplasm) (__Ecoli_panGEMs__PLIPA1A161pp)
   H2O + 1,2-dihexadec-9-enoyl-sn-glycerol 3-phosphate -> 2-hexadec-9-enoyl-sn-glycerol 3-phosphate + palmitoleate  (periplasm)
   Genes: GGCOJIHN_03446

467. Phospholipase A1 (phosphatidylglycerol, n-C16:1) (periplasm) (__Ecoli_panGEMs__PLIPA1G161pp)
   H2O + Phosphatidylglycerol (dihexadec-9-enoyl, n-C16:1) -> 2-Acyl-sn-glycero-3-phosphoglycerol (n-C16:1) + hydron + palmitoleate  (periplasm)
   Genes: GGCOJIHN_03446

468. Phospholipase A2 (phosphatidylglycerol, n-C16:1) (periplasm) (__Ecoli_panGEMs__PLIPA2G161pp)
   H2O + Phosphatidylglycerol (dihexadec-9-enoyl, n-C16:1) -> 1-Acyl-sn-glycero-3-phosphoglycerol (n-C16:1) + hydron + palmitoleate  (periplasm)
   Genes: GGCOJIHN_03446

469. Lysophospholipase L1 (2-acylglycerophosphoglycerol, n-C16:1) (periplasm) (__Ecoli_panGEMs__LPLIPAL1G161pp)
   1-Acyl-sn-glycero-3-phosphoglycerol (n-C16:1) + H2O -> sn-glycero-3-phosphoglycerol(1-) + hydron + palmitoleate  (periplasm)
   Genes: GGCOJIHN_02213

470. Cardiolipin synthase (periplasmic, n-C14:1) (__Ecoli_panGEMs__CLPNS141pp)
   2 Phosphatidylglycerol (ditetradec-7-enoyl, n-C14:1) <-> Cardiolipin (tetratetradec-7-enoyl, n-C14:1) + glycerol  (periplasm)
   Genes: GGCOJIHN_00154 or GGCOJIHN_01802

471. Cardiolipin hydrolase (periplasm, n-C14:1) (__Ecoli_panGEMs__CLPNH141pp)
   Cardiolipin (tetratetradec-7-enoyl, n-C14:1) + H2O -> hydron + 1,2-ditetradec-7-enoyl-sn-glycerol 3-phosphate + Phosphatidylglycerol (ditetradec-7-enoyl, n-C14:1)  (periplasm)

472. Phosphatidate phosphatase (periplasmic, n-C14:1) (__Ecoli_panGEMs__PAPA141pp)
   H2O + 1,2-ditetradec-7-enoyl-sn-glycerol 3-phosphate -> 1,2-di-(7Z-tetradecenoyl)-sn-glycerol + phosphate  (periplasm)
   Genes: GGCOJIHN_01033

473. Phospholipase A2 (phosphatidate, n-C14:1) (periplasm) (__Ecoli_panGEMs__PLIPA2A141pp)
   H2O + 1,2-ditetradec-7-enoyl-sn-glycerol 3-phosphate -> 1-tetradec-7-enoyl-sn-glycerol 3-phosphate + hydron + myristoleate  (periplasm)
   Genes: GGCOJIHN_03446